One subsystem of Model Exported from COBRA Toolbox (emilpaulitz/PCM), a genome-scale metabolic model of Arabidopsis thaliana: 4 reactions and 5 genes.

1. (S)-4-Amino-5-oxopentanoate 4,5-aminomutase, EC 5.4.3.8
   S-4-Amino-5-oxopentanoate → 5-Aminolevulinate  (chloroplast)
   Genes: EPI10_003574 or lcl_SMMG02000010.1_prot_KAA3458211.1_1390

2. porphobilinogen synthase, EC 4.2.1.24
   2 5-Aminolevulinate → 2 H2O, water + H+, proton + Porphobilinogen  (chloroplast)
   Genes: EPI10_009796 or lcl_SMMG02000013.1_prot_KAA3453799.1_1007

3. uroporphyrinogen I synthetase d0, EC 2.5.1.61
   H2O, water + 4 Porphobilinogen → 4 Ammonia + Hydroxymethylbilane  (chloroplast)
   Genes: EPI10_007967

4. URO-synthase_d0, EC 4.2.1.75
   Hydroxymethylbilane ⇌ H2O, water + Uroporphyrinogen_III  (chloroplast)

Genes: EPI10_003574, lcl_SMMG02000010.1_prot_KAA3458211.1_1390, EPI10_009796, lcl_SMMG02000013.1_prot_KAA3453799.1_1007, EPI10_007967

Subsystem: MetaCyc:tetrapyrrole biosynthesis I (from glutamate)